# Nitrogen metabolism - Lactobacillus helveticus DPC 4571
KEGG pathway lhe00910
Organism: Lactobacillus helveticus DPC 4571 (Prokaryotes > Bacteria > Bacilli > Lactobacillus)
The steps and any description are KEGG's general ones. This genome's genes are matched to them by orthology.
Class: Metabolism > Energy metabolism

The biological process of the nitrogen cycle is a complex interplay among different microorganisms catalyzing different reactions, where nitrogen is found in various oxidation states ranging from +5 in nitrate to -3 in ammonia. The core nitrogen cycle involves four reduction pathways and two oxidation pathways. Nitrogen fixation is the process of reducing atmospheric molecular nitrogen to ammonia, a biologically useful reduced form incorporated into amino acids and other vital compounds. The ability of fixing atmospheric nitrogen by the nitrogenase enzyme complex is present in restricted prokaryotes (diazotrophs). The other reduction pathways are assimilatory nitrate reduction and dissimilatory nitrate reduction both for conversion to ammonia, and denitrification. Denitrification is a respiration in which nitrate or nitrite is reduced as a terminal electron acceptor under low oxygen or anoxic conditions, producing gaseous nitrogen compounds (N2, NO and N2O) to the atmosphere. The two oxidation pathways are nitrification and anaerobic ammonium oxidation (anammox). Nitrification is the oxidation of ammonia (NH3) with oxygen into nitrite followed by the oxidation of nitrite into nitrate. The first step is performed by ammonia-oxidizing microorganisms (e.g., Nitrosomonas and Nitrosococcus) and the second step by nitrite-oxidizing microorganisms (e.g., Nitrobacter). Anammox is a biochemical process of oxidizing ammonium (NH4+) into dinitrogen gas (N2) using nitrite as an electron acceptor. It occurs in the anammoxosome, a membrane bound compartment inside the cytoplasm, of anammox bacteria (e.g., Planctomycetes).

## Reactions
* Ammonia => L-Glutamine. ATP + L-Glutamate + Ammonia <=> ADP + Orthophosphate + L-Glutamine (R00253, EC 6.3.1.2). Catalysed by glutamine synthetase: lhv_1558.
* CO2 => HCO3-. HCO3- + H+ <=> CO2 + H2O (R10092, EC 4.2.1.1). Catalysed by carbonic anhydrase: lhv_1977.
